# Nitrogen cycle - Bacillus cereus AH187
KEGG pathway bcr01310
Organism: Bacillus cereus AH187 (Prokaryotes > Bacteria > Bacilli > Bacillus)
The steps and any description are KEGG's general ones. This genome's genes are matched to them by orthology.
Only part of this genome's gene assignments is listed here.
Class: Pathway map

[Assimilatory nitrate reduction, nitrate => ammonia (module M00531, partly present)]
(1) Nitrate => Nitrite. Nitrite + Acceptor + H2O <=> Nitrate + Reduced acceptor (R00798, EC 1.7.99.-). Catalysed by nitrate reductase / nitrite oxidoreductase, alpha subunit: narG (BCAH187_A2275); nitrate reductase / nitrite oxidoreductase, beta subunit: narH (BCAH187_A2276); nitrate reductase gamma subunit: narI (BCAH187_A2278).
(2) Nitrite => Ammonia. Ammonia + 2 H2O + 6 Oxidized ferredoxin <=> Nitrite + 6 Reduced ferredoxin + 6 H+ (R00790, EC 1.7.7.1). Catalysed by ferredoxin-nitrite reductase: BCAH187_A1585. Alternatively: Ammonia + 3 NAD+ + 2 H2O <=> Nitrite + 3 NADH + 3 H+ (R00787, EC 1.7.1.4). Catalysed by nitrite reductase [NAD(P)H] small subunit: nirD (BCAH187_A2292); nitrite reductase [NAD(P)H] large subunit: nirB (BCAH187_A2293). Alternatively: Ammonia + 3 NADP+ + 2 H2O <=> Nitrite + 3 NADPH + 3 H+ (R00789, EC 1.7.1.4). Catalysed by nitrite reductase [NAD(P)H] small subunit: nirD; nitrite reductase [NAD(P)H] large subunit: nirB.

[Further reactions]
  Nitrate => Nitrite. Nitrate + Hydroquinone <=> Nitrite + Quinone + H2O (R09497, EC 1.7.5.1). Catalysed by nitrate reductase / nitrite oxidoreductase, alpha subunit: narG; nitrate reductase / nitrite oxidoreductase, beta subunit: narH; nitrate reductase gamma subunit: narI.
